Glycerophospholipid metabolism in an organism or community that the file does not name
Subsystem of FNEB7-bin-2_model_KBase_model (celawson87/reverseEcology), a genome-scale metabolic model of an organism or community that the file does not name. It holds 4 reactions and 2 genes.
The model file names no subsystems; reactions are grouped by the subsystem or pathway that their identifiers have in BiGG, VMH, KEGG or MetaCyc, so a group may be only a fragment of its pathway.

- H2O + Glycerophosphocholine → H+ + Glycerol-3-phosphate + Choline in the cytosol_0. sn-Glycero-3-phosphocholine glycerophosphohydrolase (EC 3.1.4.2, 3.1.4.46), encoded by FNEB7-bin-2.genome.CDS.1754.
- NADP + Glycerol-3-phosphate ⇌ NADPH + H+ + Glycerone-phosphate in the cytosol_0. sn-Glycerol-3-phosphate:NADP+ 2-oxidoreductase (EC 1.1.1.94), encoded by ((FNEB7-bin-2.genome.CDS.1458)) or ((FNEB7-bin-2.genome.CDS.1458)).
- NAD + Glycerol-3-phosphate ⇌ NADH + H+ + Glycerone-phosphate in the cytosol_0. sn-Glycerol-3-phosphate:NAD+ 2-oxidoreductase (EC 1.1.1.8, 1.1.1.94), encoded by ((FNEB7-bin-2.genome.CDS.1458)) or ((FNEB7-bin-2.genome.CDS.1458)).
- H2O + Glycerophosphoethanolamine → H+ + Glycerol-3-phosphate + Aminoethanol in the cytosol_0. sn-Glycero-3-phosphoethanolamine glycerophosphohydrolase (EC 3.1.4.2, 3.1.4.46), encoded by FNEB7-bin-2.genome.CDS.1754.

Genes: FNEB7-bin-2.genome.CDS.1458, FNEB7-bin-2.genome.CDS.1754